A KEGG organism pathway
Organism: Pseudomonas sp. ML2-2023-6 (Prokaryotes > Bacteria > other Gammaproteobacteria > Pseudomonas)
Genes are placed on KEGG's reference pathway by orthology. The organism may not use every step.
Only part of this genome's gene assignments is listed here.

Reactions:
- L-Gulonate <=> L-Gulono-1,4-lactone. L-Gulono-1,4-lactone + H2O <=> L-Gulonate (R02933, EC 3.1.1.17). Catalysed by gluconolactonase: V6L79_16750.
- D-Glucarate <=> 5-Dehydro-4-deoxy-D-glucarate. D-Glucarate <=> 5-Dehydro-4-deoxy-D-glucarate + H2O (R02752, EC 4.2.1.40). Catalysed by glucarate dehydratase: gudD (V6L79_17895).
- 5-Dehydro-4-deoxy-D-glucarate <=> 2,5-Dioxopentanoate. 5-Dehydro-4-deoxy-D-glucarate <=> 2,5-Dioxopentanoate + H2O + CO2 (R02279, EC 4.2.1.41). Catalysed by 5-dehydro-4-deoxyglucarate dehydratase: kdgD (V6L79_24500).
- D-Glucarate <=> 2-Dehydro-3-deoxy-D-glucarate. D-Glucarate <=> 2-Dehydro-3-deoxy-D-glucarate + H2O (R08056, EC 4.2.1.40). Catalysed by glucarate dehydratase: gudD.
- D-Galactarate <=> 5-Dehydro-4-deoxy-D-glucarate. D-Galactarate <=> 5-Dehydro-4-deoxy-D-glucarate + H2O (R05608, EC 4.2.1.42). Catalysed by galactarate dehydratase: garD (V6L79_24490).

This pathway is Ascorbate and aldarate metabolism - Pseudomonas sp. ML2-2023-6.
KEGG pathway psmz00053
Class: Metabolism > Carbohydrate metabolism
